Pantothenate and CoA biosynthesis in Lactobacillus acidophilus CFH
Subsystem of Lactobacillus acidophilus CFH (Tjmoutinho/Lactobacillus), a genome-scale metabolic model of Lactobacillus acidophilus CFH. It holds 10 reactions and 5 genes.
The model file names no subsystems; reactions are grouped by the subsystem or pathway that their identifiers have in BiGG, VMH, KEGG or MetaCyc, so a group may be only a fragment of its pathway.

reaction | equation | compartment | EC | gene rule | PMID
rxn12510_c: ATP:pantothenate 4'-phosphotransferase | ATP + PAN ⇌ ADP + H+ + 4-phosphopantothenate | cytosol | 2.7.1.33 | 1421011_._4_._peg_._1031 or 1421011_._4_._peg_._1031 | -
rxn09177_c: (R)-4'-Phosphopantothenate:L-cysteine ligase | CTP + L-Cysteine + 4-phosphopantothenate → PPi + CMP + 2 H+ + (R)-4'-Phosphopantothenoyl-L-cysteine | cytosol | 6.3.2.5 | 1421011_._4_._peg_._16 | -
rxn03047_c: ATP:pantothenate 4'-phosphotransferase | ATP + N-Pantothenoylcysteine ⇌ ADP + H+ + (R)-4'-Phosphopantothenoyl-L-cysteine | cytosol | 2.7.1.33 | 1421011_._4_._peg_._1031 | -
rxn02341_c: N-[(R)-4'-Phosphopantothenoyl]-L-cysteine carboxy-lyase | H+ + (R)-4'-Phosphopantothenoyl-L-cysteine → CO2 + Phosphopantetheine | cytosol | 4.1.1.36 | 1421011_._4_._peg_._16 and 1421011_._4_._peg_._16 | -
rxn02175_c: ATP:pantetheine-4'-phosphate adenylyltransferase | ATP + Phosphopantetheine ⇌ PPi + Dephospho-CoA | cytosol | 2.7.7.3 | 1421011_._4_._peg_._111 | -
rxn00100_c: ATP:dephospho-CoA 3'-phosphotransferase | ATP + Dephospho-CoA → ADP + CoA + H+ | cytosol | 2.7.1.24 | 1421011_._4_._peg_._1679 | -
rxn02128_c: ATP:pantothenate 4'-phosphotransferase | ATP + Pantetheine ⇌ ADP + H+ + Phosphopantetheine | cytosol | 2.7.1.33, 2.7.1.34 | 1421011_._4_._peg_._1031 | -
rxn12512_c: (R)-4'-Phosphopantothenate:L-cysteine ligase | ATP + L-Cysteine + 4-phosphopantothenate → PPi + AMP + 2 H+ + (R)-4'-Phosphopantothenoyl-L-cysteine | cytosol | 6.3.2.5, 6.3.2.51 | 1421011_._4_._peg_._16 | -
rxn00912_c: 5,10-Methylenetetrahydrofolate:3-methyl-2-oxobutanoate hydroxymethyltransferase | H2O + 3-Methyl-2-oxobutanoate + 5-10-Methylenetetrahydrofolate ⇌ Tetrahydrofolate + 2-Dehydropantoate | cytosol | 2.1.2.11 | 1421011_._4_._peg_._1562 | -
rxn06023_c: CoA:apo-[acyl-carrier-protein] pantetheinephosphotransferase | CoA + apo-ACP → Adenosine 3-5-bisphosphate + ACP | cytosol | 2.7.8.-, 2.7.8.7 | - | -

Genes: 1421011_._4_._peg_._16, 1421011_._4_._peg_._1679, 1421011_._4_._peg_._111, 1421011_._4_._peg_._1031, 1421011_._4_._peg_._1562